Lipopolysaccharide biosynthesis in Akkermansia muciniphila ATCC BAA-835
Subsystem of MegaModel for ASV00007 from 2 GCFs (ModelSEED/ProjectNotebooks), a genome-scale metabolic model of Akkermansia muciniphila ATCC BAA-835. It holds 4 reactions and 3 genes.
The model file names no subsystems; reactions are grouped by the subsystem or pathway that their identifiers have in BiGG, VMH, KEGG or MetaCyc, so a group may be only a fragment of its pathway.

1. 3-deoxy-D-manno-octulosonic acid transferase (CDOSKT), EC 2.4.99.13
   CMP-3-deoxy-D-manno-octulosonate + KDO-lipid IV(A) <=> CMP + KDO(2)-lipid IV(A) + H+  (cytosol)
   MetaNetX MNXR3620

2. 3-deoxy-D-manno-octulosonic-acid 8-phosphate synthease, reversible (KDOPSr), EC 2.5.1.55
   D-Arabinose 5-phosphate + H2O + Phosphoenolpyruvate <=> 3-Deoxy-D-manno-octulosonate 8-phosphate + phosphate  (cytosol)
   Genes: 349741.23.peg.792
   MetaNetX MNXR3176

3. sedoheptulose 7-phosphate isomerase (reversible) (S7PIr), EC 5.3.1.-
   Sedoheptulose 7-phosphate <=> D-Glycero-D-manno-heptose 7-phosphate  (cytosol)
   Genes: 349741.23.peg.477
   MetaNetX MNXR19002

4. dTDP-4-dehydrorhamnose reductase, reversible (TDPDRRr), EC 1.1.1.133
   dTDP-4-dehydro-6-deoxy-L-mannose(2-) + H+ + NADPH <=> dTDP-L-rhamnose + NADP+  (cytosol)
   Genes: 349741.23.peg.2154
   MetaNetX MNXR69950